NAD de novo biosynthesis I (from aspartate) in Dorea longicatena DSM 13814
Subsystem of Generated by homology with MetaCyc database (JunGeng/Microbiota-D3), a genome-scale metabolic model of Dorea longicatena DSM 13814. It holds 3 reactions and 3 genes.

reaction | equation | compartment | EC | gene rule | PMID
L-ASPARTATE-OXID-RXN: L-aspartate oxidase | L-aspartate + oxygen → hydrogen peroxide + 2-iminosuccinate + H+ | system | 1.4.3.16 | NQ508_RS03795 [WP_006426315.1] | -
QUINOLINATE-SYNTHA-RXN: quinolinate synthase | glycerone phosphate + 2-iminosuccinate → phosphate + quinolinate + 2 H2O | system | 2.5.1.72 | nadA [WP_006428376.1] | -
QUINOPRIBOTRANS-RXN: quinolinate phosphoribosyl transferase (decarboxylating);quinolinate phosphoribosyltransferase (decarboxylating);nicotinate-nucleotide pyrophosphorylase | 2 H+ + 5-phospho-alpha-D-ribose 1-diphosphate + quinolinate → CO2 + beta-nicotinate D-ribonucleotide + diphosphate | system | 2.4.2.19 | nadC [WP_044919410.1] | -

Genes: NQ508_RS03795, nadC, nadA